A KEGG organism pathway
Organism: Mustela putorius furo (domestic ferret) (Eukaryotes > Animals > Mammals > Carnivora) (part 9 of 14)
Projected from a reference pathway through KEGG orthologs, so not all of it need apply to this organism.

Further reactions
Tetrahydrofolate <=> 10-Formyltetrahydrofolate. L-Methionyl-tRNA + 10-Formyltetrahydrofolate <=> Tetrahydrofolate + N-Formylmethionyl-tRNA (R03940, EC 2.1.2.9). Catalysed by methionyl-tRNA formyltransferase: MTFMT (101692627).
Tetrahydrofolate <=> 5,10-Methenyltetrahydrofolate. 5'-Phosphoribosylglycinamide + 5,10-Methenyltetrahydrofolate + H2O <=> 5'-Phosphoribosyl-N-formylglycinamide + Tetrahydrofolate (R04326, EC 2.1.2.2). Catalysed by phosphoribosylamine--glycine ligase / phosphoribosylglycinamide formyltransferase / phosphoribosylformylglycinamidine cyclo-ligase: GART.
Folate <=> Tetrahydrofolate. Tetrahydrofolate + 2 NADP+ <=> Folate + 2 NADPH + 2 H+ (R00940, EC 1.5.1.3). Catalysed by dihydrofolate reductase: DHFR.
Dihydrofolate <=> Folate. Dihydrofolate + NADP+ <=> Folate + NADPH + H+ (R02236, EC 1.5.1.3). Catalysed by dihydrofolate reductase: DHFR.
L-Methionine <=> 4-Methylthio-2-oxobutanoic acid. L-Methionine + H2O + Oxygen <=> 4-Methylthio-2-oxobutanoic acid + Ammonia + Hydrogen peroxide (R00648, EC 1.4.3.2). Catalysed by L-amino-acid oxidase: 101679701, IL4I1.
Methanethiol <=> Hydrogen sulfide. Methanethiol + Oxygen + H2O <=> Hydrogen sulfide + Formaldehyde + Hydrogen peroxide (R01851, EC 1.8.3.4). Catalysed by methanethiol oxidase: SELENBP1 (101693750).
Thiosulfate <=> Sulfite. Thiosulfate + Cyanide ion <=> Sulfite + Thiocyanate (R01931, EC 2.8.1.1). Catalysed by thiosulfate/3-mercaptopyruvate sulfurtransferase: TST, MPST.
ADP <=> AMP. ADP + H2O <=> AMP + Orthophosphate (R00122, EC 3.6.1.5). Catalysed by apyrase: ENTPD3, ENTPD1, ENTPD8.
AMP <=> Adenosine. ATP + Adenosine <=> ADP + AMP (R00185, EC 2.7.1.20). Catalysed by adenosine kinase: ADK (101678930).
Adenosine <=> Adenine. Adenosine + Orthophosphate <=> Adenine + alpha-D-Ribose 1-phosphate (R01561, EC 2.4.2.1). Catalysed by purine-nucleoside phosphorylase: PNP; purine-nucleoside/S-methyl-5'-thioadenosine phosphorylase / adenosine deaminase: LACC1.
AMP <=> Adenine. AMP + Diphosphate <=> Adenine + 5-Phospho-alpha-D-ribose 1-diphosphate (R00190, EC 2.4.2.7). Catalysed by adenine phosphoribosyltransferase: APRT (101683262).
P1,P4-Bis(5'-adenosyl)tetraphosphate <=> ATP. P1,P4-Bis(5'-adenosyl)tetraphosphate + H2O <=> ATP + AMP (R00184, EC 3.6.1.17). Catalysed by bis(5'-nucleosidyl)-tetraphosphatase: NUDT2 (101676772).
ATP <=> AMP. ATP + H2O <=> AMP + Diphosphate (R00087, EC 3.6.1.9). Catalysed by ectonucleotide pyrophosphatase/phosphodiesterase family member 1/3: ENPP3, ENPP1.
ATP <=> 3',5'-Cyclic AMP. ATP <=> 3',5'-Cyclic AMP + Diphosphate (R00089, EC 4.6.1.1). Catalysed by adenylate cyclase 1: ADCY1; adenylate cyclase 2: ADCY2; adenylate cyclase 3: ADCY3; adenylate cyclase 4: ADCY4; adenylate cyclase 5: ADCY5; adenylate cyclase 6: ADCY6; adenylate cyclase 7: ADCY7; adenylate cyclase 8: ADCY8; adenylate cyclase 9: ADCY9; adenylate cyclase 10: ADCY10, 101679208.
3',5'-Cyclic AMP <=> AMP. 3',5'-Cyclic AMP + H2O <=> AMP (R00191, EC 3.1.4.17, 3.1.4.53). Catalysed by cAMP-specific phosphodiesterase 4: PDE4C (101678596), PDE4A (101679538), PDE4D (101682441), PDE4B (101686973); cGMP-inhibited 3',5'-cyclic phosphodiesterase B: PDE3B; dual 3',5'-cyclic-AMP and -GMP phosphodiesterase 11: PDE11A; calcium/calmodulin-dependent 3',5'-cyclic nucleotide phosphodiesterase: PDE1A, PDE1B, PDE1C; cGMP-dependent 3',5'-cyclic phosphodiesterase: PDE2A; high affinity cAMP-specific 3',5'-cyclic phosphodiesterase 7: PDE7B (101684466), PDE7A (101689291); high affinity cAMP-specific and IBMX-insensitive 3',5'-cyclic phosphodiesterase 8: PDE8B (101677914), PDE8A (101693500); cAMP and cAMP-inhibited cGMP 3',5'-cyclic phosphodiesterase 10: PDE10A; cGMP-inhibited 3',5'-cyclic phosphodiesterase A: PDE3A.
dATP <=> dADP. dATP + Pyruvate <=> dADP + Phosphoenolpyruvate (R01138, EC 2.7.1.40). Catalysed by pyruvate kinase: PKM; pyruvate kinase isozymes R/L: PKLR.
dADP <=> dAMP. ATP + dAMP <=> ADP + dADP (R01547, EC 2.7.4.3). Catalysed by adenylate kinase: AK2, AK1, AK5, AK8, AK4, 101688921, AK7; adenylate kinase: 101685995, AK6; adenylate/nucleoside-diphosphate kinase: AK9.
dAMP <=> Deoxyadenosine. dAMP + H2O <=> Deoxyadenosine + Orthophosphate (R02088, EC 3.1.3.5, 3.1.3.89). Catalysed by 5'-nucleotidase: NT5C2, NT5C1B, NT5M, NT5C, NT5C1A; 5'-deoxynucleotidase: HDDC2; 5'-nucleotidase: NT5E.
Deoxyadenosine <=> Deoxyinosine. Deoxyadenosine + H2O <=> Deoxyinosine + Ammonia (R02556, EC 3.5.4.4). Catalysed by adenosine deaminase: ADA; adenosine deaminase CECR1: ADA2.
Deoxyadenosine <=> Adenine. Deoxyadenosine + Orthophosphate <=> Adenine + 2-Deoxy-D-ribose 1-phosphate (R02557, EC 2.4.2.1). Catalysed by purine-nucleoside phosphorylase: PNP.
dAMP <=> Deoxyadenosine. ATP + Deoxyadenosine <=> ADP + dAMP (R02089, EC 2.7.1.76). Catalysed by deoxycitidine/deoxyadenosine/deoxyguanosine kinase: DCK.
Sulfite <=> Sulfate. Sulfite + Oxygen + H2O <=> Sulfate + Hydrogen peroxide (R00533, EC 1.8.3.1). Catalysed by sulfite oxidase: SUOX (101676979).
Hydrogen sulfide <=> S-Sulfanylglutathione. Hydrogen sulfide + Glutathione + Quinone <=> S-Sulfanylglutathione + Hydroquinone (R11929, EC 1.8.5.8). Catalysed by eukaryotic sulfide quinone oxidoreductase: SQOR (101681233).
S-Sulfanylglutathione <=> Sulfite. S-Sulfanylglutathione + Oxygen + H2O <=> Glutathione + Sulfite (R08678, EC 1.13.11.18). Catalysed by sulfur dioxygenase: ETHE1 (101670080).
Cob(I)yrinate a,c diamide <=> Adenosyl cobyrinate a,c diamide. Cob(I)yrinate a,c diamide + ATP <=> Adenosyl cobyrinate a,c diamide + Triphosphate (R05220, EC 2.5.1.17). Catalysed by cob(I)alamin adenosyltransferase: MMAB.
1-(5'-Phosphoribosyl)-5-amino-4-imidazolecarboxamide <=> 5-Amino-4-imidazolecarboxyamide. 1-(5'-Phosphoribosyl)-5-amino-4-imidazolecarboxamide + Diphosphate <=> 5-Amino-4-imidazolecarboxyamide + 5-Phospho-alpha-D-ribose 1-diphosphate (R04378, EC 2.4.2.7). Catalysed by adenine phosphoribosyltransferase: APRT.
Hypoxanthine <=> Deoxyinosine. Deoxyinosine + Orthophosphate <=> Hypoxanthine + 2-Deoxy-D-ribose 1-phosphate (R02748, EC 2.4.2.1). Catalysed by purine-nucleoside phosphorylase: PNP.
IMP <=> Hypoxanthine. IMP + Diphosphate <=> Hypoxanthine + 5-Phospho-alpha-D-ribose 1-diphosphate (R01132, EC 2.4.2.8). Catalysed by hypoxanthine phosphoribosyltransferase: HPRT1, 101693210.
IMP <=> GMP. IMP + Ammonia + NADP+ <=> GMP + NADPH + H+ (R01134, EC 1.7.1.7). Catalysed by GMP reductase: GMPR (101674741), GMPR2 (101681916).
Dimethylallyl diphosphate <=> tRNA containing 6-isopentenyladenosine. Dimethylallyl diphosphate + tRNA adenine <=> Diphosphate + tRNA containing 6-isopentenyladenosine (R01122, EC 2.5.1.75). Catalysed by tRNA dimethylallyltransferase: TRIT1 (101677427).
3-Methyl-2-oxobutanoic acid <=> [Dihydrolipoyllysine-residue (2-methylpropanoyl)transferase] S-(2-methylpropanoyl)dihydrolipoyllysine. 3-Methyl-2-oxobutanoic acid + Enzyme N6-(lipoyl)lysine <=> [Dihydrolipoyllysine-residue (2-methylpropanoyl)transferase] S-(2-methylpropanoyl)dihydrolipoyllysine + CO2 (R01701, EC 1.2.4.4). Catalysed by 2-oxoisovalerate dehydrogenase E1 component subunit alpha: BCKDHA; 2-oxoisovalerate dehydrogenase E1 component subunit beta: BCKDHB.
2-Oxobutanoate <=> 2-(alpha-Hydroxypropyl)thiamine diphosphate. 2-Oxobutanoate + Thiamin diphosphate <=> 2-(alpha-Hydroxypropyl)thiamine diphosphate + CO2 (R10996, EC 1.2.4.4). Catalysed by 2-oxoisovalerate dehydrogenase E1 component subunit alpha: BCKDHA; 2-oxoisovalerate dehydrogenase E1 component subunit beta: BCKDHB.
2-(alpha-Hydroxypropyl)thiamine diphosphate <=> Enzyme N6-(S-propyldihydrolipoyl)lysine. 2-(alpha-Hydroxypropyl)thiamine diphosphate + Enzyme N6-(lipoyl)lysine <=> Enzyme N6-(S-propyldihydrolipoyl)lysine + Thiamin diphosphate (R10997, EC 1.2.4.4). Catalysed by 2-oxoisovalerate dehydrogenase E1 component subunit alpha: BCKDHA; 2-oxoisovalerate dehydrogenase E1 component subunit beta: BCKDHB.
(S)-3-Methyl-2-oxopentanoic acid <=> [Dihydrolipoyllysine-residue (2-methylpropanoyl)transferase] S-(2-methylbutanoyl)dihydrolipoyllysine. (S)-3-Methyl-2-oxopentanoic acid + Enzyme N6-(lipoyl)lysine <=> [Dihydrolipoyllysine-residue (2-methylpropanoyl)transferase] S-(2-methylbutanoyl)dihydrolipoyllysine + CO2 (R04225, EC 1.2.4.4). Catalysed by 2-oxoisovalerate dehydrogenase E1 component subunit alpha: BCKDHA; 2-oxoisovalerate dehydrogenase E1 component subunit beta: BCKDHB.
(S)-2-Methylbutanoyl-CoA <=> [Dihydrolipoyllysine-residue (2-methylpropanoyl)transferase] S-(2-methylbutanoyl)dihydrolipoyllysine. (S)-2-Methylbutanoyl-CoA + Enzyme N6-(dihydrolipoyl)lysine <=> CoA + [Dihydrolipoyllysine-residue (2-methylpropanoyl)transferase] S-(2-methylbutanoyl)dihydrolipoyllysine (R03174, EC 2.3.1.168). Catalysed by 2-oxoisovalerate dehydrogenase E2 component (dihydrolipoyl transacylase): DBT.
D-Fructose <=> D-Fructose 6-phosphate. ATP + D-Fructose <=> ADP + D-Fructose 6-phosphate (R00760, EC 2.7.1.1). Catalysed by hexokinase: HK1, HK3, HKDC1, HK2.
D-Fructose <=> D-Fructose 1-phosphate. ATP + D-Fructose <=> ADP + D-Fructose 1-phosphate (R00866, EC 2.7.1.3). Catalysed by ketohexokinase: KHK (101673434).
D-Fructose 1-phosphate <=> Glycerone phosphate. D-Fructose 1-phosphate <=> Glycerone phosphate + D-Glyceraldehyde (R02568, EC 4.1.2.13). Catalysed by fructose-bisphosphate aldolase, class I: ALDOB, ALDOA, ALDOC.
alpha-D-Glucose <=> beta-D-Glucose (R01602, EC 5.1.3.3). Catalysed by aldose 1-epimerase: GALM.
beta-D-Glucose <=> beta-D-Glucose 6-phosphate. ATP + beta-D-Glucose <=> ADP + beta-D-Glucose 6-phosphate (R01600, EC 2.7.1.1, 2.7.1.2). Catalysed by hexokinase: HK1, HK3, HKDC1, HK2; glucokinase: GCK.
beta-D-Glucose <=> beta-D-Glucose 6-phosphate. beta-D-Glucose + ADP <=> beta-D-Glucose 6-phosphate + AMP (R09086, EC 2.7.1.147). Catalysed by ADP-dependent glucokinase: ADPGK.
alpha-D-Glucose <=> Dextrin. Dextrin + H2O <=> D-Glucose + Dextrin (R01791, EC 3.2.1.10, 3.2.1.3). Catalysed by sucrase-isomaltase: SI (101676590); maltase-glucoamylase: MGAM2 (101672847), MGAM (101673126).
alpha-D-Glucose 6-phosphate <=> alpha-D-Glucose. alpha-D-Glucose 6-phosphate + H2O <=> alpha-D-Glucose + Orthophosphate (R01788, EC 3.1.3.9). Catalysed by glucose-6-phosphatase: G6PC1 (101675806), G6PC3 (101686925), G6PC2 (101690895).
(Man)1 (Ser/Thr)1 <=> (GlcNAc)1 (Man)1 (Ser/Thr)1. UDP-N-acetyl-D-glucosamine + G13027 <=> UDP + G13026 (R07619, EC 2.4.1.-). Catalysed by beta-1,2-N-acetylglucosaminyltransferase: POMGNT1 (101682228).
(GlcNAc)1 (Man)1 (Ser/Thr)1 <=> (GlcNAc)2 (Man)1 (Ser/Thr)1. UDP-N-acetyl-D-glucosamine + G13026 <=> UDP + G13028 (R07621, EC 2.4.1.-). Catalysed by mannosyl alpha-1,6-glycoprotein beta-1,6-N-acetyl-glucosaminyltransferase, isozyme B: MGAT5B.
CTP <=> CMP. CTP + H2O <=> CMP + Diphosphate (R00515, EC 3.6.1.9, 3.6.1.-). Catalysed by ectonucleotide pyrophosphatase/phosphodiesterase family member 1/3: ENPP3, ENPP1; putative bifunctional nucleoside triphosphate pyrophosphatase / methyltransferase: ASMTL (101670296).
CMP <=> Cytidine. CMP + H2O <=> Cytidine + Orthophosphate (R00511, EC 3.1.3.5, 3.1.3.91). Catalysed by 5'-nucleotidase: NT5C2, NT5C1B, NT5M, NT5C, NT5C1A; 5'-nucleotidase: NT5E; 7-methylguanosine nucleotidase: NT5C3A (101670268), NT5C3B (101676092).
Cytidine <=> Uridine. Cytidine + H2O <=> Uridine + Ammonia (R01878, EC 3.5.4.5). Catalysed by cytidine deaminase: CDA (101672479); cytidine deaminase: CDADC1 (101682368).
Malonate <=> Malonyl-CoA. ATP + Malonate + CoA <=> AMP + Diphosphate + Malonyl-CoA (R12300, EC 6.2.1.76, 6.2.1.-). Catalysed by malonyl-CoA/methylmalonyl-CoA synthetase: ACSF3.
CMP <=> Cytidine. ATP + Cytidine <=> ADP + CMP (R00513, EC 2.7.1.48). Catalysed by uridine kinase: UCK2 (101671320), UCKL1 (101674733), UCK1 (101685406).
CMP <=> Cytidine. UTP + Cytidine <=> UDP + CMP (R00516). Catalysed by uridine kinase: UCK2, UCKL1, UCK1.
CMP <=> Cytidine. GTP + Cytidine <=> GDP + CMP (R00517, EC 2.7.1.48). Catalysed by uridine kinase: UCK2, UCKL1, UCK1.
CMP <=> Cytidine. dATP + Cytidine <=> dADP + CMP (R01548). Catalysed by uridine kinase: UCK2, UCKL1, UCK1.
CMP <=> Cytidine. dGTP + Cytidine <=> dGDP + CMP (R02091). Catalysed by uridine kinase: UCK2, UCKL1, UCK1.
CMP <=> Cytidine. dCTP + Cytidine <=> dCDP + CMP (R02371). Catalysed by uridine kinase: UCK2, UCKL1, UCK1.
CMP <=> Cytidine. dUTP + Cytidine <=> dUDP + CMP (R02372). Catalysed by uridine kinase: UCK2, UCKL1, UCK1.
CTP <=> CDP. CTP + H2O <=> CDP + Orthophosphate (R00569, EC 3.6.1.5). Catalysed by apyrase: ENTPD3, ENTPD1, ENTPD8.
CDP <=> CMP. ATP + CMP <=> ADP + CDP (R00512, EC 2.7.4.14). Catalysed by UMP-CMP kinase: CMPK1; UMP-CMP kinase 2, mitochondrial: CMPK2.
CDP <=> CMP. CDP + H2O <=> CMP + Orthophosphate (R00514, EC 3.6.1.5). Catalysed by apyrase: ENTPD3, ENTPD1, ENTPD8.
dCTP <=> dCMP. dCTP + H2O <=> dCMP + Diphosphate (R01668, EC 3.6.1.12). Catalysed by dCTP diphosphatase: DCTPP1 (101689977).
UTP <=> UDP. UTP + H2O <=> UDP + Orthophosphate (R00159, EC 3.6.1.5). Catalysed by apyrase: ENTPD3, ENTPD1, ENTPD8.
dUDP <=> dUMP. ATP + dUMP <=> ADP + dUDP (R02098, EC 2.7.4.9). Catalysed by dTMP kinase: DTYMK.
dUMP <=> dCMP. dCMP + H2O <=> dUMP + Ammonia (R01663, EC 3.5.4.12). Catalysed by dCMP deaminase: DCTD (101681928).
L-Lysine + Biotin <=> Biocytin. Biocytin + H2O <=> Biotin + L-Lysine (R01077, EC 3.5.1.12). Catalysed by biotinidase: BTD (101679447).
D-Proline <=> 1-Pyrroline-2-carboxylate. D-Proline + Oxygen <=> 1-Pyrroline-2-carboxylate + Hydrogen peroxide (R02894, EC 1.4.3.3). Catalysed by D-amino-acid oxidase: DAO.
Cadaverine <=> 5-Aminopentanal. Cadaverine + H2O + Oxygen <=> 5-Aminopentanal + Ammonia + Hydrogen peroxide (R06740, EC 1.4.3.21). Catalysed by primary-amine oxidase: AOC3 (101676275), AOC2 (101678943).
(S)-2,3,4,5-Tetrahydropyridine-2-carboxylate <=> L-Pipecolate. L-Pipecolate + Oxygen <=> (S)-2,3,4,5-Tetrahydropyridine-2-carboxylate + Hydrogen peroxide (R02204, EC 1.5.3.7). Catalysed by sarcosine oxidase / L-pipecolate oxidase: PIPOX.
L-Serine <=> D-Serine (R00589, EC 5.1.1.18). Catalysed by serine racemase: SRR (101673355).
L-Serine <=> Dehydroalanine. L-Serine <=> Dehydroalanine + H2O (R00590, EC 4.3.1.17). Catalysed by L-serine/L-threonine ammonia-lyase: SDS, SDSL.
L-Serine <=> L-Cysteine. L-Serine + Hydrogen sulfide <=> L-Cysteine + H2O (R00891, EC 4.2.1.22). Catalysed by cystathionine beta-synthase: CBS.
L-Serine <=> 5,10-Methylenetetrahydromethanopterin. L-Serine + 5,6,7,8-Tetrahydromethanopterin <=> 5,10-Methylenetetrahydromethanopterin + Glycine + H2O (R09099, EC 2.1.2.1). Catalysed by glycine hydroxymethyltransferase: SHMT1, SHMT2.
Chitin <=> N-Acetyl-D-glucosamine. Chitin + H2O <=> N-Acetyl-D-glucosamine + Chitin (R01206, EC 3.2.1.14). Catalysed by chitinase: CHIT1 (101685518), CHIA (101688914).
N-Acetyl-D-glucosamine <=> N-Acetyl-D-mannosamine (R01207, EC 5.1.3.8). Catalysed by N-acylglucosamine 2-epimerase: RENBP (101685706).
Chitin <=> Chitobiose. Chitin + H2O <=> Chitobiose + Chitin (R02334, EC 3.2.1.14). Catalysed by chitinase: CHIT1, CHIA.
Chitobiose <=> N-Acetyl-D-glucosamine. Chitobiose + H2O <=> 2 N-Acetyl-D-glucosamine (R00022, EC 3.2.1.52). Catalysed by hexosaminidase: HEXB, HEXA.
Uroporphyrinogen I <=> Coproporphyrinogen I. Uroporphyrinogen I <=> Coproporphyrinogen I + 4 CO2 (R04972, EC 4.1.1.37). Catalysed by uroporphyrinogen decarboxylase: UROD.
Heme <=> Biliverdin. Heme + 3 [Reduced NADPH---hemoprotein reductase] + 3 Oxygen <=> Biliverdin + CO + Fe2+ + 3 [Oxidized NADPH---hemoprotein reductase] + 3 H2O (R00311, EC 1.14.14.18). Catalysed by heme oxygenase 1: HMOX1 (101685452); heme oxygenase 2: HMOX2 (101674208).
Heme <=> Cytochrome c. Cytochrome c <=> Apocytochrome c + Heme (R02480, EC 4.4.1.17). Catalysed by cytochrome c heme-lyase: 101682029.
Heme <=> Heme O. Heme + H2O + trans,trans-Farnesyl diphosphate <=> Heme O + Diphosphate (R07411, EC 2.5.1.141). Catalysed by heme o synthase: 101672166.
Heme O <=> Heme A. Heme O + H2O + 2 Acceptor <=> Heme A + 2 Reduced acceptor (R07412, EC 1.17.99.9). Catalysed by heme a synthase: COX15 (101683349).
L-Proline <=> Hydroxyproline. L-Proline + 2-Oxoglutarate + Oxygen <=> Hydroxyproline + Succinate + CO2 (R01252, EC 1.14.11.2). Catalysed by prolyl 4-hydroxylase: P4HA1 (101676676), P4HA3 (101685347), P4HA2 (101690692).
Hydroxyproline <=> L-1-Pyrroline-3-hydroxy-5-carboxylate. Hydroxyproline + NAD+ <=> L-1-Pyrroline-3-hydroxy-5-carboxylate + NADH + H+ (R03291, EC 1.5.1.2). Catalysed by pyrroline-5-carboxylate reductase: PYCR3, PYCR1, PYCR2.
Hydroxyproline <=> L-1-Pyrroline-3-hydroxy-5-carboxylate. Hydroxyproline + NADP+ <=> L-1-Pyrroline-3-hydroxy-5-carboxylate + NADPH + H+ (R03293, EC 1.5.1.2). Catalysed by pyrroline-5-carboxylate reductase: PYCR3, PYCR1, PYCR2.
Hydroxyproline <=> L-1-Pyrroline-3-hydroxy-5-carboxylate. Hydroxyproline + Quinone <=> L-1-Pyrroline-3-hydroxy-5-carboxylate + Hydroquinone (R03295, EC 1.5.5.3). Catalysed by hydroxyproline dehydrogenase: PRODH2 (101671462).
alpha-D-Ribose 1-phosphate <=> D-Ribose 5-phosphate (R01057, EC 5.4.2.2, 5.4.2.7). Catalysed by phosphoglucomutase: PGM1; phosphoglucomutase / phosphopentomutase: PGM2.
UMP <=> UTP. UTP + H2O <=> UMP + Diphosphate (R00662, EC 3.6.1.9, 3.6.1.-). Catalysed by ectonucleotide pyrophosphatase/phosphodiesterase family member 1/3: ENPP3, ENPP1; putative bifunctional nucleoside triphosphate pyrophosphatase / methyltransferase: ASMTL.
UMP <=> Uridine. UMP + H2O <=> Uridine + Orthophosphate (R00963, EC 3.1.3.5). Catalysed by 5'-nucleotidase: NT5C2, NT5C1B, NT5M, NT5C, NT5C1A; 5'-nucleotidase: NT5E.
UMP <=> Uridine. UTP + Uridine <=> UDP + UMP (R00967). Catalysed by uridine kinase: UCK2, UCKL1, UCK1.
UMP <=> Uridine. GTP + Uridine <=> GDP + UMP (R00968, EC 2.7.1.48). Catalysed by uridine kinase: UCK2, UCKL1, UCK1.
UMP <=> Uridine. ITP + Uridine <=> IDP + UMP (R00970). Catalysed by uridine kinase: UCK2, UCKL1, UCK1.
UMP <=> Uridine. dGTP + Uridine <=> dGDP + UMP (R01880). Catalysed by uridine kinase: UCK2, UCKL1, UCK1.
UMP <=> Uridine. dTTP + Uridine <=> dTDP + UMP (R02097). Catalysed by uridine kinase: UCK2, UCKL1, UCK1.
UMP <=> Uridine. dCTP + Uridine <=> dCDP + UMP (R02327). Catalysed by uridine kinase: UCK2, UCKL1, UCK1.
UMP <=> Uridine. dUTP + Uridine <=> dUDP + UMP (R02332). Catalysed by uridine kinase: UCK2, UCKL1, UCK1.
Riboflavin <=> FMN. FMN + H2O <=> Riboflavin + Orthophosphate (R00548, EC 3.1.3.2). Catalysed by tartrate-resistant acid phosphatase type 5: ACP5 (101687673); low molecular weight phosphotyrosine protein phosphatase: ACP1; lysosomal acid phosphatase: ACP2 (101691902).
FAD <=> FMN. FAD + H2O <=> AMP + FMN (R00160, EC 3.6.1.9). Catalysed by ectonucleotide pyrophosphatase/phosphodiesterase family member 1/3: ENPP3, ENPP1.
Thiamin diphosphate <=> Thiamin monophosphate. Thiamin diphosphate + H2O <=> Thiamin monophosphate + Orthophosphate (R00615, EC 3.6.1.15). Catalysed by nucleoside-triphosphatase: NTPCR.
Thiamin diphosphate <=> Thiamin triphosphate. Thiamin triphosphate + H2O <=> Thiamin diphosphate + Orthophosphate (R00618, EC 3.6.1.28). Catalysed by thiamine-triphosphatase: THTPA (101672712).
Thiamin diphosphate <=> Thiamin triphosphate. Thiamin diphosphate + ADP <=> Thiamin triphosphate + AMP (R11319, EC 2.7.4.3). Catalysed by adenylate kinase: AK2, AK1, AK5, AK8, AK4, 101688921, AK7.
1-Phosphatidyl-D-myo-inositol <=> Inositol 1-phosphate. 1-Phosphatidyl-D-myo-inositol + H2O <=> Inositol 1-phosphate + 1,2-Diacyl-sn-glycerol (R03332, EC 3.1.4.11). Catalysed by phosphatidylinositol phospholipase C, gamma-1: PLCG1; phosphatidylinositol phospholipase C, delta: PLCD4, PLCD1, PLCD3; phosphatidylinositol phospholipase C, beta: PLCB2, PLCB1, PLCB4, PLCB3; phosphatidylinositol phospholipase C, gamma-2: PLCG2; phosphatidylinositol phospholipase C, epsilon: PLCE1; phosphatidylinositol phospholipase C, zeta: PLCZ1; phosphatidylinositol phospholipase C, eta: PLCH1, PLCH2.
Inositol 1-phosphate <=> myo-Inositol. Inositol 1-phosphate + H2O <=> myo-Inositol + Orthophosphate (R01185, EC 3.1.3.25). Catalysed by myo-inositol-1(or 4)-monophosphatase: IMPA1, IMPA2.
myo-Inositol + CDP-diacylglycerol <=> 1-Phosphatidyl-D-myo-inositol. CDP-diacylglycerol + myo-Inositol <=> CMP + 1-Phosphatidyl-D-myo-inositol (R01802, EC 2.7.8.11). Catalysed by CDP-diacylglycerol--inositol 3-phosphatidyltransferase: CDIPT (101675698).
1-Phosphatidyl-D-myo-inositol <=> 1-Phosphatidyl-1D-myo-inositol 3-phosphate. ATP + 1-Phosphatidyl-D-myo-inositol <=> ADP + 1-Phosphatidyl-1D-myo-inositol 3-phosphate (R03362, EC 2.7.1.137, 2.7.1.154). Catalysed by phosphatidylinositol 3-kinase: PIK3C3 (101679553); phosphatidylinositol-4-phosphate 3-kinase: PIK3C2G (101669918), PIK3C2B (101672435), PIK3C2A (101678954).
1-Phosphatidyl-D-myo-inositol <=> 1-Phosphatidyl-1D-myo-inositol 3-phosphate. 1-Phosphatidyl-1D-myo-inositol 3-phosphate + H2O <=> 1-Phosphatidyl-D-myo-inositol + Orthophosphate (R03363, EC 3.1.3.64, 3.1.3.67). Catalysed by myotubularin: MTM1 (101694393); phosphatidylinositol-3,4,5-trisphosphate 3-phosphatase and dual-specificity protein phosphatase PTEN: PTEN (101670064).
1-Phosphatidyl-D-myo-inositol <=> 1-Phosphatidyl-1D-myo-inositol 4-phosphate. 1-Phosphatidyl-1D-myo-inositol 4-phosphate + H2O <=> 1-Phosphatidyl-D-myo-inositol + Orthophosphate (R11680, EC 3.1.3.-). Catalysed by phosphatidylinositol 4-phosphatase: SACM1L (101683698); phosphatidylinositol 4-phosphatase: INPP5F (101685281).
1-Phosphatidyl-1D-myo-inositol 4-phosphate <=> 1-Phosphatidyl-D-myo-inositol 4,5-bisphosphate. 1-Phosphatidyl-D-myo-inositol 4,5-bisphosphate + H2O <=> 1-Phosphatidyl-1D-myo-inositol 4-phosphate + Orthophosphate (R04404, EC 3.1.3.36). Catalysed by inositol polyphosphate 5-phosphatase INPP5B/F: OCRL (101684821), INPP5B (101689454); inositol polyphosphate 5-phosphatase INPP5E: INPP5E (101677772); synaptojanin: SYNJ1 (101672039), SYNJ2 (101684401).
1-Phosphatidyl-1D-myo-inositol 4-phosphate <=> 1-Phosphatidyl-1D-myo-inositol 3,4-bisphosphate. ATP + 1-Phosphatidyl-1D-myo-inositol 4-phosphate <=> ADP + 1-Phosphatidyl-1D-myo-inositol 3,4-bisphosphate (R05795, EC 2.7.1.154). Catalysed by phosphatidylinositol-4-phosphate 3-kinase: PIK3C2G, PIK3C2B, PIK3C2A.
1-Phosphatidyl-1D-myo-inositol 3,4-bisphosphate <=> 1-Phosphatidyl-1D-myo-inositol 3-phosphate. 1-Phosphatidyl-1D-myo-inositol 3,4-bisphosphate + H2O <=> 1-Phosphatidyl-1D-myo-inositol 3-phosphate + Orthophosphate (R07299, EC 3.1.3.66). Catalysed by inositol polyphosphate-4-phosphatase: INPP4A, INPP4B.
(GlcN)1 (Ino-P)1 <=> 6-(alpha-D-glucosaminyl)-1D-myo-inositol. G00144 + H2O <=> 6-(alpha-D-glucosaminyl)-1D-myo-inositol + Phosphatidate (R06623, EC 3.1.4.50). Catalysed by glycosylphosphatidylinositol phospholipase D: GPLD1 (101688496).
(GlcN)1 (Ino(acyl)-P)1 (Man)3 (EtN)1 (P)1 <=> (GlcN)1 (Ino(acyl)-P)1 (Man)4 (EtN)1 (P)1. Dolichyl phosphate D-mannose + G00149 <=> Dolichyl phosphate + G00140 (R07129, EC 2.4.1.-). Catalysed by GPI mannosyltransferase 4: PIGZ (101672672).
(GlcN)1 (Ino(acyl)-P)1 (Man)4 (EtN)1 (P)1 <=> (GlcN)1 (Ino(acyl)-P)1 (Man)4 (EtN)2 (P)2. Phosphatidylethanolamine + G00140 <=> 1,2-Diacyl-sn-glycerol + G00141 (R05923, EC 2.7.-.-). Catalysed by GPI ethanolamine phosphate transferase 2/3 subunit F: PIGF; GPI ethanolamine phosphate transferase 3 subunit O: PIGO.
(GlcN)1 (Ino(acyl)-P)1 (Man)4 (EtN)2 (P)2 <=> (GlcN)1 (Ino(acyl)-P)1 (Man)4 (EtN)3 (P)3. Phosphatidylethanolamine + G00141 <=> 1,2-Diacyl-sn-glycerol + G00151 (R05924, EC 2.7.-.-). Catalysed by GPI ethanolamine phosphate transferase 2/3 subunit F: PIGF; ethanolamine phosphate transferase 2 subunit G: PIGG.
Menaquinone <=> Menaquinol. Menaquinone + H+ + NADH <=> Menaquinol + NAD+ (R02964, EC 1.6.5.2). Catalysed by NAD(P)H dehydrogenase (quinone): NQO1 (101688330).
2-Polyprenyl-6-methoxyphenol <=> 2-Polyprenyl-6-methoxy-1,4-benzoquinone. 2-Polyprenyl-6-methoxyphenol + Oxygen <=> 2-Polyprenyl-6-methoxy-1,4-benzoquinone + H2O (R08773, EC 1.14.13.-). Catalysed by 4-hydroxy-3-polyprenylbenzoate 5-hydroxylase / 2-methoxy-6-polyprenylphenol 4-hydroxylase: COQ6.
2-Polyprenyl-6-methoxy-1,4-benzoquinone <=> 2-Polyprenyl-3-methyl-6-methoxy-1,4-benzoquinone. 2-Polyprenyl-6-methoxy-1,4-benzoquinone + S-Adenosyl-L-methionine <=> 2-Polyprenyl-3-methyl-6-methoxy-1,4-benzoquinone + S-Adenosyl-L-homocysteine (R08774). Catalysed by 2-methoxy-6-polyprenyl-1,4-benzoquinol methylase: COQ5.
2-Polyprenyl-3-methyl-6-methoxy-1,4-benzoquinone <=> 2-Polyprenyl-3-methyl-5-hydroxy-6-methoxy-1,4-benzoquinone. 2-Polyprenyl-3-methyl-6-methoxy-1,4-benzoquinone + Reduced acceptor + Oxygen <=> 2-Polyprenyl-3-methyl-5-hydroxy-6-methoxy-1,4-benzoquinone + Acceptor + H2O (R08775, EC 1.14.13.-). Catalysed by 3-demethoxyubiquinol 3-hydroxylase: COQ7.
UDP-glucose <=> D-Glucose 1-phosphate. UDP-glucose + H2O <=> UMP + D-Glucose 1-phosphate (R00287, EC 3.6.1.9). Catalysed by ectonucleotide pyrophosphatase/phosphodiesterase family member 1/3: ENPP3, ENPP1.
Sucrose <=> D-Glucose + D-Fructose. Sucrose + H2O <=> D-Fructose + D-Glucose (R00801, EC 3.2.1.10, 3.2.1.20, 3.2.1.48). Catalysed by sucrase-isomaltase: SI; maltase-glucoamylase: MGAM2, MGAM; lysosomal alpha-glucosidase: GAA (101689681); neutral alpha-glucosidase C: GANC (101673841).
D-Glucose 1-phosphate <=> alpha-D-Glucose 1,6-bisphosphate. 3-Phospho-D-glyceroyl phosphate + D-Glucose 1-phosphate <=> 3-Phospho-D-glycerate + alpha-D-Glucose 1,6-bisphosphate (R01660, EC 2.7.1.106). Catalysed by glucose-1,6-bisphosphate synthase: PGM2L1 (101693518).
alpha,alpha-Trehalose <=> D-Glucose. alpha,alpha-Trehalose + H2O <=> 2 D-Glucose (R00010, EC 3.2.1.28). Catalysed by alpha,alpha-trehalase: TREH (101681410).
Cellobiose <=> D-Glucose. Cellobiose + H2O <=> 2 D-Glucose (R00306, EC 3.2.1.21). Catalysed by beta-glucosidase: 101690769.
Cellodextrin <=> Cellobiose. Cellodextrin + (n-2) H2O <=> (n-2) D-Glucose + Cellobiose (R02887, EC 3.2.1.21). Catalysed by beta-glucosidase: 101690769.
beta-D-Glucoside <=> D-Glucose. beta-D-Glucoside + H2O <=> D-Glucose + ROH (R03527, EC 3.2.1.21). Catalysed by beta-glucosidase: 101690769.
UDP-glucuronate <=> D-Glucuronate. UDP-glucuronate + H2O <=> UDP + D-Glucuronate (R08615, EC 2.4.1.17). Catalysed by glucuronosyltransferase: 101670318, 101674159, 101674734, 101675050, 101691729.
D-Glucuronolactone <=> D-Glucarate. D-Glucuronolactone + NAD+ + 2 H2O <=> D-Glucarate + NADH + H+ (R02957, EC 1.2.1.3). Catalysed by aldehyde dehydrogenase (NAD+): ALDH2, ALDH16A1, ALDH3A2, ALDH1B1; aldehyde dehydrogenase family 9 member A1: ALDH9A1; aldehyde dehydrogenase family 7 member A1: ALDH7A1.
L-Arabitol <=> L-Arabinose. L-Arabitol + NAD+ <=> L-Arabinose + NADH + H+ (R01758, EC 1.1.1.21). Catalysed by aldehyde reductase: AKR1B1 (101675142).
L-Arabitol <=> L-Arabinose. L-Arabitol + NADP+ <=> L-Arabinose + NADPH + H+ (R01759, EC 1.1.1.21). Catalysed by aldehyde reductase: AKR1B1.
(GlcNAc)3 (Man)3 (Asn)1 <=> (GlcNAc)3 (LFuc)1 (Man)3 (Asn)1. GDP-L-fucose + G00014 <=> GDP + G10770 (R09319, EC 2.4.1.68). Catalysed by glycoprotein 6-alpha-L-fucosyltransferase: FUT8.
(Gal)1 (GlcNAc)3 (LFuc)1 (Man)3 (Asn)1 <=> (Gal)1 (GlcNAc)2 (LFuc)1 (Man)3 (Asn)1. G13057 + H2O <=> N-Acetyl-D-glucosamine + G13058 (R09323, EC 3.2.1.52). Catalysed by hexosaminidase: HEXD (101687492).
Indole-3-acetaldehyde <=> Indole-3-acetate. Indole-3-acetaldehyde + NAD+ + H2O <=> Indole-3-acetate + NADH + H+ (R02678, EC 1.2.1.3). Catalysed by aldehyde dehydrogenase (NAD+): ALDH2, ALDH16A1, ALDH3A2, ALDH1B1; aldehyde dehydrogenase family 9 member A1: ALDH9A1; aldehyde dehydrogenase family 7 member A1: ALDH7A1.
L-Tryptophan <=> Indolepyruvate. L-Tryptophan + H2O + Oxygen <=> Indolepyruvate + Ammonia + Hydrogen peroxide (R00677, EC 1.4.3.2). Catalysed by L-amino-acid oxidase: 101679701, IL4I1.
3,4-Dihydroxyphenylacetaldehyde <=> 3,4-Dihydroxyphenylacetate. 3,4-Dihydroxyphenylacetaldehyde + NAD+ + H2O <=> 3,4-Dihydroxyphenylacetate + NADH + H+ (R03300, EC 1.2.1.5). Catalysed by aldehyde dehydrogenase (NAD(P)+): 101674738, 101678783, ALDH3B1, 101681091, ALDH3A1, 101688306.
3,4-Dihydroxyphenylacetaldehyde <=> 3,4-Dihydroxyphenylacetate. 3,4-Dihydroxyphenylacetaldehyde + NADP+ + H2O <=> 3,4-Dihydroxyphenylacetate + NADPH + H+ (R03302, EC 1.2.1.5). Catalysed by aldehyde dehydrogenase (NAD(P)+): 101674738, 101678783, ALDH3B1, 101681091, ALDH3A1, 101688306.

The pathway described above: Metabolic pathways - Mustela putorius furo (domestic ferret)
KEGG pathway mpuf01100
